A KEGG organism pathway
Organism: Silicimonas algicola (Prokaryotes > Bacteria > Alphaproteobacteria > Silicimonas) (part 2 of 2)
The steps and any description are KEGG's general ones. This genome's genes are matched to them by orthology.

## Further reactions
Acetyl-CoA <=> Malonyl-CoA. ATP + Acetyl-CoA + HCO3- <=> ADP + Orthophosphate + Malonyl-CoA (R00742, EC 6.4.1.2). Catalysed by acetyl-CoA carboxylase, biotin carboxylase subunit: accC (EF888_09815); acetyl-CoA carboxylase carboxyl transferase subunit alpha: EF888_18955; acetyl-CoA carboxylase carboxyl transferase subunit beta: EF888_17415; acetyl-CoA carboxylase biotin carboxyl carrier protein: accB (EF888_09820).
Acetaldehyde <=> Acetate. Acetaldehyde + NAD+ + H2O <=> Acetate + NADH + H+ (R00710, EC 1.2.1.3). Catalysed by aldehyde dehydrogenase (NAD+): EF888_00075, EF888_13000.
Acetate <=> Acetyl-CoA. ATP + Acetate + CoA <=> AMP + Diphosphate + Acetyl-CoA (R00235, EC 6.2.1.1). Catalysed by acetyl-CoA synthetase: acs (EF888_09925), EF888_13575.
cis-beta-D-Glucosyl-2-hydroxycinnamate <=> cis-2-Hydroxycinnamate. cis-beta-D-Glucosyl-2-hydroxycinnamate + H2O <=> cis-2-Hydroxycinnamate + D-Glucose (R04998, EC 3.2.1.21). Catalysed by beta-glucosidase: EF888_12290.
Malonyl-CoA <=> Dodecanoyl-[acyl-carrier protein]. Malonyl-CoA + Acetyl-CoA <=> Dodecanoyl-[acyl-carrier protein] (R11671). Catalysed by 3-oxoacyl-[acyl-carrier protein] reductase: EF888_08260, EF888_10065, fabG (EF888_13275), EF888_13355, EF888_15860, EF888_15970, EF888_16310; enoyl-[acyl-carrier protein] reductase I: EF888_03945, fabI (EF888_12575); [acyl-carrier-protein] S-malonyltransferase: fabD.
4-Hydroxybenzoyl-CoA <=> 4-Hydroxybenzoate. 4-Hydroxybenzoyl-CoA + H2O <=> 4-Hydroxybenzoate + CoA (R01301, EC 3.1.2.23). Catalysed by 4-hydroxybenzoyl-CoA thioesterase: EF888_02370.
L-Aspartate <=> Oxaloacetate. L-Aspartate + 2-Oxoglutarate <=> Oxaloacetate + L-Glutamate (R00355, EC 2.6.1.1). Catalysed by aspartate aminotransferase: EF888_03205; aspartate aminotransferase: EF888_17425.
Oxaloacetate <=> Phosphoenolpyruvate. ATP + Oxaloacetate <=> ADP + Phosphoenolpyruvate + CO2 (R00341, EC 4.1.1.49). Catalysed by phosphoenolpyruvate carboxykinase (ATP): EF888_00415.
Pyruvate <=> Phosphoenolpyruvate. ATP + Pyruvate <=> ADP + Phosphoenolpyruvate (R00200, EC 2.7.1.40). Catalysed by pyruvate kinase: pyk (EF888_18905).
Pyruvate <=> Acetyl-CoA. Pyruvate + CoA + NAD+ <=> Acetyl-CoA + CO2 + NADH + H+ (R00209, EC 1.2.1.104). Catalysed by pyruvate dehydrogenase E1 component subunit alpha: pdhA (EF888_13205); pyruvate dehydrogenase E1 component subunit beta: EF888_13210; dihydrolipoyl dehydrogenase: lpdA, EF888_18630; pyruvate dehydrogenase E2 component (dihydrolipoyllysine-residue acetyltransferase): EF888_13215.
3,4-Dihydroxy-L-phenylalanine <=> Dopamine. 3,4-Dihydroxy-L-phenylalanine <=> Dopamine + CO2 (R02080, EC 4.1.1.28). Catalysed by aromatic-L-amino-acid/L-tryptophan decarboxylase: EF888_05445.
L-Tyrosine <=> 3-(4-Hydroxyphenyl)pyruvate. L-Tyrosine + 2-Oxoglutarate <=> 3-(4-Hydroxyphenyl)pyruvate + L-Glutamate (R00734, EC 2.6.1.1, 2.6.1.9). Catalysed by aspartate aminotransferase: EF888_03205; aspartate aminotransferase: EF888_17425; histidinol-phosphate aminotransferase: EF888_03495, EF888_06780.
L-Tyrosine <=> Tyramine. L-Tyrosine <=> Tyramine + CO2 (R00736, EC 4.1.1.28). Catalysed by aromatic-L-amino-acid/L-tryptophan decarboxylase: EF888_05445.
Dimethylallyl diphosphate <=> tRNA containing 6-isopentenyladenosine. Dimethylallyl diphosphate + tRNA adenine <=> Diphosphate + tRNA containing 6-isopentenyladenosine (R01122, EC 2.5.1.75). Catalysed by tRNA dimethylallyltransferase: miaA (EF888_10630).
Dimethylallyl diphosphate <=> 1-Hydroxy-2-methyl-2-butenyl 4-diphosphate. Dimethylallyl diphosphate + 2 Oxidized ferredoxin + H2O <=> 1-Hydroxy-2-methyl-2-butenyl 4-diphosphate + 2 Reduced ferredoxin + 2 H+ (R08210, EC 1.17.7.4). Catalysed by 4-hydroxy-3-methylbut-2-en-1-yl diphosphate reductase: EF888_00560.
Menaquinone <=> Menaquinol. Menaquinone + H+ + NADH <=> Menaquinol + NAD+ (R02964, EC 1.6.5.2). Catalysed by NAD(P)H dehydrogenase (quinone): EF888_18065, EF888_18070; NAD(P)H dehydrogenase (quinone): EF888_02445.
Phenazine-1-carboxylate <=> 1-Hydroxyphenazine. Phenazine-1-carboxylate + NADH + Oxygen + H+ <=> 1-Hydroxyphenazine + NAD+ + CO2 + H2O (R11578, EC 1.14.13.218). Catalysed by 5-methylphenazine-1-carboxylate 1-monooxygenase: EF888_02425.
Phylloquinol <=> Phylloquinone. Phylloquinone + NADH + H+ <=> Phylloquinol + NAD+ (R03816, EC 1.6.5.2). Catalysed by NAD(P)H dehydrogenase (quinone): EF888_18065, EF888_18070; NAD(P)H dehydrogenase (quinone): EF888_02445.
Diacetyl <=> (S)-Acetoin. Diacetyl + NADH + H+ <=> (S)-Acetoin + NAD+ (R09078, EC 1.1.1.304). Catalysed by meso-butanediol dehydrogenase / (S,S)-butanediol dehydrogenase / diacetyl reductase: EF888_10830.
2-Oxoglutarate <=> Succinyl-CoA. 2-Oxoglutarate + CoA + NAD+ <=> Succinyl-CoA + CO2 + NADH + H+ (R08549, EC 1.2.1.105). Catalysed by 2-oxoglutarate dehydrogenase E1 component: EF888_18600; dihydrolipoyl dehydrogenase: lpdA, EF888_18630; 2-oxoglutarate dehydrogenase E2 component (dihydrolipoamide succinyltransferase): odhB (EF888_18605).
L-Glutamate <=> 2-Oxoglutarate. 2 L-Glutamate + NADP+ <=> L-Glutamine + 2-Oxoglutarate + NADPH + H+ (R00114, EC 1.4.1.13). Catalysed by glutamate synthase (NADPH) large chain: EF888_20775; glutamate synthase (NADPH) small chain: EF888_20790.
L-Glutamate <=> L-Glutamyl 5-phosphate. ATP + L-Glutamate <=> ADP + L-Glutamyl 5-phosphate (R00239, EC 2.7.2.11). Catalysed by glutamate 5-kinase: EF888_13680.
L-Glutamate <=> N-Acetyl-L-glutamate. Acetyl-CoA + L-Glutamate <=> CoA + N-Acetyl-L-glutamate (R00259, EC 2.3.1.1). Catalysed by glutamate N-acetyltransferase / amino-acid N-acetyltransferase: argJ (EF888_21015).
N-Acetyl-L-glutamate <=> N-Acetyl-L-glutamate 5-phosphate. ATP + N-Acetyl-L-glutamate <=> ADP + N-Acetyl-L-glutamate 5-phosphate (R02649, EC 2.7.2.8). Catalysed by acetylglutamate kinase: argB (EF888_20070).
Uroporphyrinogen I <=> Coproporphyrinogen I. Uroporphyrinogen I <=> Coproporphyrinogen I + 4 CO2 (R04972, EC 4.1.1.37). Catalysed by uroporphyrinogen decarboxylase: EF888_18650.
Heme <=> Heme O. Heme + H2O + trans,trans-Farnesyl diphosphate <=> Heme O + Diphosphate (R07411, EC 2.5.1.141). Catalysed by heme o synthase: EF888_03000.
Heme O <=> Heme A. Heme O + H2O + 2 Acceptor <=> Heme A + 2 Reduced acceptor (R07412, EC 1.17.99.9). Catalysed by heme a synthase: EF888_13635.
Heme <=> Biliverdin-IX-delta. Heme + 3 Reduced acceptor + 3 Oxygen <=> Biliverdin-IX-delta + CO + Fe2+ + 3 Acceptor + 3 H2O (R11816, EC 1.14.99.58). Catalysed by heme oxygenase (biliverdin-IX-beta and delta-forming): EF888_17935.
3-Phospho-D-glycerate <=> 3-Phospho-D-glyceroyl phosphate. ATP + 3-Phospho-D-glycerate <=> ADP + 3-Phospho-D-glyceroyl phosphate (R01512, EC 2.7.2.3). Catalysed by phosphoglycerate kinase: pgk (EF888_13180).
3-Phospho-D-glycerate <=> 3-Phosphonooxypyruvate. 3-Phospho-D-glycerate + NAD+ <=> 3-Phosphonooxypyruvate + NADH + H+ (R01513, EC 1.1.1.95). Catalysed by D-3-phosphoglycerate dehydrogenase / 2-oxoglutarate reductase: EF888_00740, EF888_14010.
L-Serine <=> Pyruvate. L-Serine <=> Pyruvate + Ammonia (R00220, EC 4.3.1.17, 4.3.1.19). Catalysed by L-serine dehydratase: EF888_06455; threonine dehydratase: EF888_04870, eutB (EF888_15685), EF888_17645.
L-Serine <=> O-Phospho-L-serine. O-Phospho-L-serine + H2O <=> L-Serine + Orthophosphate (R00582, EC 3.1.3.3). Catalysed by phosphoserine phosphatase: serB (EF888_00730).
O-Phospho-L-serine <=> 3-Phosphonooxypyruvate. O-Phospho-L-serine + 2-Oxoglutarate <=> 3-Phosphonooxypyruvate + L-Glutamate (R04173, EC 2.6.1.52). Catalysed by phosphoserine aminotransferase: EF888_00735.
L-Cystathionine <=> L-Homocysteine. L-Cystathionine + H2O <=> L-Homocysteine + Ammonia + Pyruvate (R01286, EC 4.4.1.13). Catalysed by cysteine-S-conjugate beta-lyase: EF888_20590.
L-Homocysteine <=> L-Methionine. 5-Methyltetrahydrofolate + L-Homocysteine <=> Tetrahydrofolate + L-Methionine (R00946, EC 2.1.1.13). Catalysed by 5-methyltetrahydrofolate--homocysteine methyltransferase: bmt (EF888_08970), EF888_11895.
2-(2'-Methylthio)ethylmalic acid <=> 3-(2'-Methylthio)ethylmalic acid (R08620, EC 4.2.1.170). Catalysed by 3-isopropylmalate/(R)-2-methylmalate dehydratase large subunit: leuC.
2-Oxo-5-methylthiopentanoic acid <=> Homomethionine. 2-Oxo-5-methylthiopentanoic acid + L-Amino acid <=> Homomethionine + 2-Oxo acid (R08622, EC 2.6.1.-). Catalysed by branched-chain amino acid aminotransferase: EF888_00605, EF888_18350, EF888_21175.
D-Glycerate <=> 2-Phospho-D-glycerate. D-Glycerate + ATP <=> 2-Phospho-D-glycerate + ADP (R08572, EC 2.7.1.165). Catalysed by glycerate 2-kinase: EF888_21385.
2-Phospho-D-glycerate <=> Phosphoenolpyruvate. 2-Phospho-D-glycerate <=> Phosphoenolpyruvate + H2O (R00658, EC 4.2.1.11). Catalysed by enolase 1/2/3: EF888_13160.
2-Phospho-D-glycerate <=> 3-Phospho-D-glycerate (R01518, EC 5.4.2.12). Catalysed by 2,3-bisphosphoglycerate-independent phosphoglycerate mutase: EF888_02570.
Ammonia <=> L-Glutamine. L-Glutamine + H2O <=> L-Glutamate + Ammonia (R00256, EC 3.5.1.2, 6.3.5.5). Catalysed by carbamoyl-phosphate synthase large subunit: EF888_16190; carbamoyl-phosphate synthase small subunit: EF888_09590; phosphoribosylformylglycinamidine synthase subunit PurQ / glutaminase: purQ (EF888_03550).
L-Proline <=> (S)-1-Pyrroline-5-carboxylate. L-Proline + NAD+ <=> (S)-1-Pyrroline-5-carboxylate + NADH + H+ (R01248, EC 1.5.1.2). Catalysed by pyrroline-5-carboxylate reductase: EF888_17280.
L-Proline <=> (S)-1-Pyrroline-5-carboxylate. L-Proline + NADP+ <=> (S)-1-Pyrroline-5-carboxylate + NADPH + H+ (R01251, EC 1.5.1.2). Catalysed by pyrroline-5-carboxylate reductase: EF888_17280.
L-Proline <=> (S)-1-Pyrroline-5-carboxylate. L-Proline + Quinone <=> (S)-1-Pyrroline-5-carboxylate + Hydroquinone (R01253, EC 1.5.5.2). Catalysed by RHH-type transcriptional regulator, proline utilization regulon repressor / proline dehydrogenase / delta 1-pyrroline-5-carboxylate dehydrogenase: putA (EF888_07550).
ATP + Glycerol <=> ADP + sn-Glycerol 3-phosphate (R00847, EC 2.7.1.30). Catalysed by glycerol kinase: glpK (EF888_01940).
Links D-Glyceraldehyde and D-Glycerate. D-Glyceraldehyde + NAD+ + H2O <=> D-Glycerate + NADH + H+ (R01752, EC 1.2.1.3). Catalysed by aldehyde dehydrogenase (NAD+): EF888_00075, EF888_13000.
Phosphatidate <=> CDP-diacylglycerol. CTP + Phosphatidate <=> Diphosphate + CDP-diacylglycerol (R01799, EC 2.7.7.41). Catalysed by phosphatidate cytidylyltransferase: EF888_05775, EF888_10600.
CDP-diacylglycerol <=> Phosphatidylcholine. CDP-diacylglycerol + Choline <=> CMP + Phosphatidylcholine (R05794, EC 2.7.8.24). Catalysed by phosphatidylcholine synthase: EF888_01915.
Phosphatidate <=> 1-Acyl-sn-glycerol 3-phosphate. Phosphatidate + CoA <=> 1-Acyl-sn-glycerol 3-phosphate + Acyl-CoA (R02241, EC 2.3.1.51). Catalysed by 1-acyl-sn-glycerol-3-phosphate acyltransferase: EF888_18970.
ADP <=> ATP. ATP + NDP <=> ADP + Nucleoside triphosphate (R00331, EC 2.7.4.6). Catalysed by nucleoside-diphosphate kinase: EF888_08625.
L-Glutamate 5-semialdehyde <=> L-Glutamyl 5-phosphate. L-Glutamate 5-semialdehyde + Orthophosphate + NADP+ <=> L-Glutamyl 5-phosphate + NADPH + H+ (R03313, EC 1.2.1.41). Catalysed by glutamate-5-semialdehyde dehydrogenase: EF888_13675.
N-Acetyl-L-glutamate 5-semialdehyde <=> N-Acetyl-L-glutamate 5-phosphate. N-Acetyl-L-glutamate 5-semialdehyde + Orthophosphate + NADP+ <=> N-Acetyl-L-glutamate 5-phosphate + NADPH + H+ (R03443, EC 1.2.1.38). Catalysed by N-acetyl-gamma-glutamyl-phosphate reductase: argC (EF888_09625).
L-Ornithine <=> Putrescine. L-Ornithine <=> Putrescine + CO2 (R00670, EC 4.1.1.17). Catalysed by ornithine decarboxylase: EF888_06770.
S-Adenosylmethioninamine + Putrescine <=> Spermidine. S-Adenosylmethioninamine + Putrescine <=> 5'-Methylthioadenosine + Spermidine (R01920, EC 2.5.1.16). Catalysed by spermidine synthase: EF888_00125.
sn-Glycerol 3-phosphate <=> Glycerone phosphate. sn-Glycerol 3-phosphate + NAD+ <=> Glycerone phosphate + NADH + H+ (R00842, EC 1.1.1.94). Catalysed by glycerol-3-phosphate dehydrogenase (NAD(P)+): EF888_21400.
sn-Glycerol 3-phosphate <=> Glycerone phosphate. sn-Glycerol 3-phosphate + NADP+ <=> Glycerone phosphate + NADPH + H+ (R00844, EC 1.1.1.94). Catalysed by glycerol-3-phosphate dehydrogenase (NAD(P)+): EF888_21400.
sn-Glycerol 3-phosphate <=> Glycerone phosphate. sn-Glycerol 3-phosphate + FAD <=> Glycerone phosphate + FADH2 (R00848, EC 1.1.5.3). Catalysed by glycerol-3-phosphate dehydrogenase: EF888_05005, EF888_08025.
sn-Glycerol 3-phosphate <=> 1-Acyl-sn-glycerol 3-phosphate. Acyl phosphate + sn-Glycerol 3-phosphate <=> 1-Acyl-sn-glycerol 3-phosphate + Orthophosphate (R12241, EC 2.3.1.275). Catalysed by acyl phosphate:glycerol-3-phosphate acyltransferase: plsY (EF888_20515).
D-Ribulose 5-phosphate <=> D-Xylulose 5-phosphate (R01529, EC 5.1.3.1). Catalysed by ribulose-phosphate 3-epimerase: EF888_16695.
2-Polyprenyl-6-methoxyphenol <=> 2-Polyprenyl-6-methoxy-1,4-benzoquinone. 2-Polyprenyl-6-methoxyphenol + Oxygen <=> 2-Polyprenyl-6-methoxy-1,4-benzoquinone + H2O (R08773, EC 1.14.13.-). Catalysed by 2-octaprenyl-6-methoxyphenol hydroxylase: EF888_01150, EF888_09570.
2-Polyprenyl-6-methoxy-1,4-benzoquinone <=> 2-Polyprenyl-3-methyl-6-methoxy-1,4-benzoquinone. 2-Polyprenyl-6-methoxy-1,4-benzoquinone + S-Adenosyl-L-methionine <=> 2-Polyprenyl-3-methyl-6-methoxy-1,4-benzoquinone + S-Adenosyl-L-homocysteine (R08774). Catalysed by demethylmenaquinone methyltransferase / 2-methoxy-6-polyprenyl-1,4-benzoquinol methylase: ubiE.
D-Fructose 6-phosphate <=> D-Fructose 1,6-bisphosphate. ATP + D-Fructose 6-phosphate <=> ADP + D-Fructose 1,6-bisphosphate (R00756, EC 2.7.1.11). Catalysed by 6-phosphofructokinase 2: EF888_18265.
D-Fructose 1,6-bisphosphate <=> Glycerone phosphate + D-Glyceraldehyde 3-phosphate (R01068, EC 4.1.2.13). Catalysed by fructose-bisphosphate aldolase, class I: EF888_13185.
D-Glyceraldehyde 3-phosphate <=> Glycerone phosphate (R01015, EC 5.3.1.1). Catalysed by triosephosphate isomerase (TIM): EF888_12120.
D-Glyceraldehyde 3-phosphate <=> 3-Phospho-D-glyceroyl phosphate. D-Glyceraldehyde 3-phosphate + Orthophosphate + NAD+ <=> 3-Phospho-D-glyceroyl phosphate + NADH + H+ (R01061, EC 1.2.1.12). Catalysed by glyceraldehyde 3-phosphate dehydrogenase (phosphorylating): gap (EF888_03640).
D-Glyceraldehyde 3-phosphate + D-Fructose 6-phosphate <=> D-Erythrose 4-phosphate + D-Xylulose 5-phosphate. D-Fructose 6-phosphate + D-Glyceraldehyde 3-phosphate <=> D-Erythrose 4-phosphate + D-Xylulose 5-phosphate (R01067, EC 2.2.1.1). Catalysed by transketolase: tkt (EF888_03780).
D-Glyceraldehyde 3-phosphate + Sedoheptulose 7-phosphate <=> D-Xylulose 5-phosphate + D-Ribose 5-phosphate. Sedoheptulose 7-phosphate + D-Glyceraldehyde 3-phosphate <=> D-Ribose 5-phosphate + D-Xylulose 5-phosphate (R01641, EC 2.2.1.1). Catalysed by transketolase: tkt.
D-Ribose 5-phosphate <=> 5-Phospho-alpha-D-ribose 1-diphosphate. ATP + D-Ribose 5-phosphate <=> AMP + 5-Phospho-alpha-D-ribose 1-diphosphate (R01049, EC 2.7.6.1). Catalysed by ribose-phosphate pyrophosphokinase: EF888_12135.
D-Ribose 5-phosphate <=> D-Ribulose 5-phosphate (R01056, EC 5.3.1.6). Catalysed by ribose 5-phosphate isomerase A: rpiA (EF888_06485); ribose 5-phosphate isomerase B: rpiB (EF888_05450).
D-Glyceraldehyde 3-phosphate + Sedoheptulose 7-phosphate <=> D-Erythrose 4-phosphate + D-Fructose 6-phosphate. Sedoheptulose 7-phosphate + D-Glyceraldehyde 3-phosphate <=> D-Erythrose 4-phosphate + D-Fructose 6-phosphate (R08575, EC 2.2.1.2). Catalysed by transaldolase: fsa (EF888_04065).
D-Fructose 6-phosphate <=> D-Fructose 1,6-bisphosphate. D-Fructose 1,6-bisphosphate + H2O <=> D-Fructose 6-phosphate + Orthophosphate (R00762, EC 3.1.3.11). Catalysed by fructose-1,6-bisphosphatase II / sedoheptulose-1,7-bisphosphatase: glpX (EF888_06945).
2-Oxoadipate <=> Glutaryl-CoA. 2-Oxoadipate + CoA + NAD+ <=> Glutaryl-CoA + CO2 + NADH + H+ (R01933, EC 1.2.1.-). Catalysed by dihydrolipoyl dehydrogenase: lpdA, EF888_18630; 2-oxoglutarate dehydrogenase E2 component (dihydrolipoamide succinyltransferase): odhB.
Glutaryl-CoA <=> Crotonoyl-CoA. Glutaryl-CoA + Electron-transferring flavoprotein <=> Crotonoyl-CoA + Reduced electron-transferring flavoprotein + CO2 (R02488, EC 1.3.8.6). Catalysed by glutaryl-CoA dehydrogenase: EF888_16515.
Indole <=> L-Tryptophan. L-Serine + Indole <=> L-Tryptophan + H2O (R00674, EC 4.2.1.20). Catalysed by tryptophan synthase alpha chain: EF888_16095; tryptophan synthase beta chain: trpB.
S-Adenosyl-L-methionine <=> S-Adenosylmethioninamine. S-Adenosyl-L-methionine + H+ <=> S-Adenosylmethioninamine + CO2 (R00178, EC 4.1.1.50). Catalysed by S-adenosylmethionine decarboxylase: speD (EF888_02725).
Urea-1-carboxylate <=> CO2. Urea-1-carboxylate + H2O <=> 2 CO2 + 2 Ammonia (R00005, EC 3.5.1.54). Catalysed by allophanate hydrolase: atzF (EF888_06020).
Agmatine <=> Putrescine. Agmatine + H2O <=> Putrescine + Urea (R01157, EC 3.5.3.11). Catalysed by agmatinase: speB (EF888_11530), EF888_13265.
Propanoyl-CoA <=> (S)-Methylmalonyl-CoA. ATP + Propanoyl-CoA + HCO3- <=> ADP + Orthophosphate + (S)-Methylmalonyl-CoA (R01859, EC 6.4.1.3). Catalysed by propionyl-CoA carboxylase alpha subunit: EF888_03350; propionyl-CoA carboxylase beta subunit: EF888_03335.
Prephenate <=> 3-(4-Hydroxyphenyl)pyruvate. Prephenate + NAD+ <=> 3-(4-Hydroxyphenyl)pyruvate + CO2 + NADH + H+ (R01728, EC 1.3.1.12). Catalysed by cyclohexadieny/prephenate dehydrogenase: EF888_03490.
Isocitrate <=> Oxalosuccinate. Isocitrate + NADP+ <=> Oxalosuccinate + NADPH + H+ (R01899, EC 1.1.1.42). Catalysed by isocitrate dehydrogenase: EF888_00090, EF888_07605.
Oxalosuccinate <=> 2-Oxoglutarate. Oxalosuccinate <=> 2-Oxoglutarate + CO2 (R00268, EC 1.1.1.42). Catalysed by isocitrate dehydrogenase: EF888_00090, EF888_07605.
(S)-Malate <=> Fumarate. (S)-Malate <=> Fumarate + H2O (R01082, EC 4.2.1.2). Catalysed by fumarate hydratase, class II: fumC (EF888_03600).
D-Glucose 1-phosphate <=> alpha-D-Glucose 6-phosphate (R00959, EC 5.4.2.2). Catalysed by phosphoglucomutase: EF888_01945.
alpha-D-Glucose 6-phosphate <=> beta-D-Glucose 6-phosphate (R02739, EC 5.3.1.9). Catalysed by glucose-6-phosphate isomerase: EF888_11915.
beta-D-Glucose 6-phosphate <=> D-Glucono-1,5-lactone 6-phosphate. beta-D-Glucose 6-phosphate + NADP+ <=> D-Glucono-1,5-lactone 6-phosphate + NADPH + H+ (R02736, EC 1.1.1.363, 1.1.1.49). Catalysed by glucose-6-phosphate 1-dehydrogenase: zwf (EF888_11920).
6-Phospho-D-gluconate <=> D-Ribulose 5-phosphate. 6-Phospho-D-gluconate + NADP+ <=> D-Ribulose 5-phosphate + CO2 + NADPH + H+ (R01528, EC 1.1.1.44). Catalysed by 6-phosphogluconate dehydrogenase: gndA (EF888_17530).
6-Phospho-D-gluconate <=> D-Ribulose 5-phosphate. 6-Phospho-D-gluconate + NAD+ <=> D-Ribulose 5-phosphate + CO2 + NADH + H+ (R10221, EC 1.1.1.343). Catalysed by 6-phosphogluconate dehydrogenase: gndA.
beta-D-Glucose 6-phosphate <=> D-Glucono-1,5-lactone 6-phosphate. beta-D-Glucose 6-phosphate + NAD+ <=> D-Glucono-1,5-lactone 6-phosphate + NADH + H+ (R10907, EC 1.1.1.363). Catalysed by glucose-6-phosphate 1-dehydrogenase: zwf.
alpha-D-Glucose 6-phosphate <=> beta-D-Fructose 6-phosphate (R02740, EC 5.3.1.9). Catalysed by glucose-6-phosphate isomerase: EF888_11915.
alpha-D-Glucose 6-phosphate <=> D-Fructose 6-phosphate (R13199, EC 5.3.1.9). Catalysed by glucose-6-phosphate isomerase: EF888_11915.
D-Glucose 1-phosphate <=> D-Glucose 6-phosphate (R08639, EC 5.4.2.2). Catalysed by phosphoglucomutase: EF888_01945.
D-Glucose 6-phosphate <=> D-Glucose. ATP + D-Glucose <=> ADP + D-Glucose 6-phosphate (R00299, EC 2.7.1.2). Catalysed by glucokinase: EF888_12295.
D-Glucono-1,5-lactone <=> D-Gluconic acid. D-Glucono-1,5-lactone + H2O <=> D-Gluconic acid (R01519, EC 3.1.1.17). Catalysed by gluconolactonase: EF888_16040.
D-Glucose <=> D-Glucono-1,5-lactone. D-Glucose + Ubiquinone <=> D-Glucono-1,5-lactone + Ubiquinol (R06620, EC 1.1.5.2). Catalysed by quinoprotein glucose dehydrogenase: EF888_15630.
D-Glucose 6-phosphate <=> D-Fructose 6-phosphate (R00771, EC 5.3.1.9). Catalysed by glucose-6-phosphate isomerase: EF888_11915.
1D-myo-Inositol 3-phosphate <=> myo-Inositol. 1D-myo-Inositol 3-phosphate + H2O <=> myo-Inositol + Orthophosphate (R01187, EC 3.1.3.25). Catalysed by myo-inositol-1(or 4)-monophosphatase: EF888_00820, EF888_04690, EF888_09160.
myo-Inositol <=> 2,4,6/3,5-Pentahydroxycyclohexanone. myo-Inositol + NAD+ <=> 2,4,6/3,5-Pentahydroxycyclohexanone + NADH + H+ (R01183, EC 1.1.1.18). Catalysed by myo-inositol 2-dehydrogenase / D-chiro-inositol 1-dehydrogenase: iolG (EF888_12035), EF888_13995.
Starch <=> D-Glucose 1-phosphate. Starch + Orthophosphate <=> Amylose + D-Glucose 1-phosphate (R02111, EC 2.4.1.1). Catalysed by glycogen phosphorylase: EF888_01670; 4-alpha-glucanotransferase: malQ (EF888_15745).
Starch <=> Maltose + Dextrin. Starch <=> Dextrin + Maltose (R02112, EC 3.2.1.1). Catalysed by maltose alpha-D-glucosyltransferase / alpha-amylase: EF888_08065, treS (EF888_08315).
Maltodextrin <=> Maltose. Maltodextrin + H2O <=> Maltose (R11262, EC 3.2.1.1). Catalysed by maltose alpha-D-glucosyltransferase / alpha-amylase: EF888_08065, treS.
L-Homoserine <=> O-Succinyl-L-homoserine. Succinyl-CoA + L-Homoserine <=> CoA + O-Succinyl-L-homoserine (R01777, EC 2.3.1.46). Catalysed by homoserine O-succinyltransferase/O-acetyltransferase: EF888_11440.
Succinate <=> Succinyl-CoA. ATP + Succinate + CoA <=> ADP + Orthophosphate + Succinyl-CoA (R00405, EC 6.2.1.5). Catalysed by succinyl-CoA synthetase alpha subunit: sucD (EF888_14150), sucD (EF888_14185), sucD (EF888_18595); succinyl-CoA synthetase beta subunit: EF888_14145, EF888_18590.
Succinate <=> Fumarate. Quinone + Succinate <=> Hydroquinone + Fumarate (R02164, EC 1.3.5.1). Catalysed by succinate dehydrogenase flavoprotein subunit: EF888_18540; succinate dehydrogenase iron-sulfur subunit: EF888_18515; succinate dehydrogenase cytochrome b subunit: sdhC (EF888_18550); succinate dehydrogenase membrane anchor subunit: sdhD (EF888_18545).
L-Threonine <=> Glycine. L-Threonine <=> Glycine + Acetaldehyde (R00751, EC 4.1.2.48). Catalysed by threonine aldolase: EF888_12160.
L-Threonine <=> 2-Oxobutanoate. L-Threonine <=> 2-Oxobutanoate + Ammonia (R00996, EC 4.3.1.19). Catalysed by threonine dehydratase: EF888_04870, eutB, EF888_17645.
Penicillin <=> 6-Aminopenicillanate. Penicillin + H2O <=> Carboxylate + 6-Aminopenicillanate (R02170, EC 3.5.1.11). Catalysed by penicillin G amidase: EF888_05915, EF888_12650.
Fe-coproporphyrin III <=> Coproporphyrin III. Fe-coproporphyrin III + 2 H+ <=> Coproporphyrin III + Fe2+ (R11329, EC 4.99.1.9). Catalysed by protoporphyrin/coproporphyrin ferrochelatase: EF888_21095.
Aminofructose 6-phosphate <=> Iminoerythrose 4-phosphate. Aminofructose 6-phosphate + D-Ribose 5-phosphate <=> Iminoerythrose 4-phosphate + Sedoheptulose 7-phosphate (R06590, EC 2.2.1.1). Catalysed by transketolase: tkt.
AMP <=> ADP. ATP + AMP <=> 2 ADP (R00127, EC 2.7.4.3). Catalysed by adenylate kinase: EF888_20160.
IMP <=> 1-(5'-Phosphoribosyl)-5-formamido-4-imidazolecarboxamide. IMP + H2O <=> 1-(5'-Phosphoribosyl)-5-formamido-4-imidazolecarboxamide (R01127, EC 3.5.4.10). Catalysed by phosphoribosylaminoimidazolecarboxamide formyltransferase / IMP cyclohydrolase: EF888_19135.
IMP <=> Xanthosine 5'-phosphate. IMP + NAD+ + H2O <=> Xanthosine 5'-phosphate + NADH + H+ (R01130, EC 1.1.1.205). Catalysed by IMP dehydrogenase: guaB (EF888_12250).
Xanthosine 5'-phosphate <=> Xanthine. Xanthosine 5'-phosphate + Diphosphate <=> Xanthine + 5-Phospho-alpha-D-ribose 1-diphosphate (R02142, EC 2.4.2.22, 2.4.2.8). Catalysed by hypoxanthine phosphoribosyltransferase: hpt (EF888_11330); xanthine phosphoribosyltransferase: EF888_12580.
Xanthosine 5'-phosphate <=> Xanthosine. Xanthosine 5'-phosphate + H2O <=> Xanthosine + Orthophosphate (R02719, EC 3.1.3.5). Catalysed by 5'/3'-nucleotidase: surE (EF888_04435); 5'-nucleotidase / UDP-sugar diphosphatase: EF888_20465.
Xanthosine <=> Xanthine. Xanthosine + Orthophosphate <=> Xanthine + alpha-D-Ribose 1-phosphate (R02297, EC 2.4.2.1). Catalysed by purine-nucleoside phosphorylase: deoD (EF888_18470).
Sulfate <=> Adenylyl sulfate. ATP + Sulfate <=> Diphosphate + Adenylyl sulfate (R00529, EC 2.7.7.4). Catalysed by sulfate adenylyltransferase: EF888_17330.
L-Asparagine <=> L-Aspartate. ATP + L-Aspartate + L-Glutamine + H2O <=> AMP + Diphosphate + L-Asparagine + L-Glutamate (R00578, EC 6.3.5.4). Catalysed by asparagine synthase (glutamine-hydrolysing): EF888_05795, asnB (EF888_06160).
N-Acetylornithine <=> L-Ornithine. N-Acetylornithine + H2O <=> Acetate + L-Ornithine (R00669, EC 3.5.1.16). Catalysed by acetylornithine deacetylase: argE (EF888_02825), argE (EF888_15655).
Ethanol <=> Acetaldehyde. Ethanol + NAD+ <=> Acetaldehyde + NADH + H+ (R00754, EC 1.1.1.1). Catalysed by S-(hydroxymethyl)glutathione dehydrogenase / alcohol dehydrogenase: EF888_17685, EF888_19405; alcohol dehydrogenase, propanol-preferring: EF888_03545.
5-Phosphoribosylamine <=> 5-Phospho-alpha-D-ribose 1-diphosphate. 5-Phosphoribosylamine + Diphosphate + L-Glutamate <=> L-Glutamine + 5-Phospho-alpha-D-ribose 1-diphosphate + H2O (R01072, EC 2.4.2.14). Catalysed by amidophosphoribosyltransferase: EF888_16255.
L-Leucine <=> 4-Methyl-2-oxopentanoate. L-Leucine + 2-Oxoglutarate <=> 4-Methyl-2-oxopentanoate + L-Glutamate (R01090, EC 2.6.1.42). Catalysed by branched-chain amino acid aminotransferase: EF888_00605, EF888_18350, EF888_21175.
Butanoyl-CoA <=> Crotonoyl-CoA. Butanoyl-CoA + FAD <=> FADH2 + Crotonoyl-CoA (R01175, EC 1.3.8.7). Catalysed by acyl-CoA dehydrogenase: EF888_05120, EF888_13835, EF888_13880, EF888_14745.
alpha-D-Glucose <=> beta-D-Glucose (R01602, EC 5.1.3.3). Catalysed by aldose 1-epimerase: EF888_11265.
beta-D-Glucose <=> beta-D-Glucose 6-phosphate. ATP + beta-D-Glucose <=> ADP + beta-D-Glucose 6-phosphate (R01600, EC 2.7.1.2). Catalysed by glucokinase: EF888_12295.
Apo-[acyl-carrier protein] <=> Acyl-carrier protein. CoA + Apo-[acyl-carrier protein] <=> Adenosine 3',5'-bisphosphate + Acyl-carrier protein (R01625, EC 2.7.8.7). Catalysed by holo-[acyl-carrier protein] synthase: EF888_05200.
alpha-D-Glucose <=> alpha-D-Glucose 6-phosphate. ATP + alpha-D-Glucose <=> ADP + alpha-D-Glucose 6-phosphate (R01786, EC 2.7.1.2). Catalysed by glucokinase: EF888_12295.
(S)-3-Hydroxybutanoyl-CoA <=> Acetoacetyl-CoA. (S)-3-Hydroxybutanoyl-CoA + NAD+ <=> Acetoacetyl-CoA + NADH + H+ (R01975, EC 1.1.1.35). Catalysed by 3-hydroxyacyl-CoA dehydrogenase / enoyl-CoA hydratase / 3-hydroxybutyryl-CoA epimerase: EF888_20400.
N-Acetylornithine <=> N-Acetyl-L-glutamate 5-semialdehyde. N-Acetylornithine + 2-Oxoglutarate <=> N-Acetyl-L-glutamate 5-semialdehyde + L-Glutamate (R02283, EC 2.6.1.11). Catalysed by acetylornithine/N-succinyldiaminopimelate aminotransferase: EF888_16390.
Prunasin <=> Mandelonitrile. Prunasin + H2O <=> Mandelonitrile + D-Glucose (R02558, EC 3.2.1.21). Catalysed by beta-glucosidase: EF888_12290.
(R,R)-Butane-2,3-diol <=> (R)-Acetoin. (R,R)-Butane-2,3-diol + NAD+ <=> (R)-Acetoin + NADH + H+ (R02946, EC 1.1.1.4). Catalysed by meso-butanediol dehydrogenase / (S,S)-butanediol dehydrogenase / diacetyl reductase: EF888_10830.
Prunasin <=> Amygdalin. Prunasin + D-Glucose <=> Amygdalin + H2O (R02985, EC 3.2.1.21). Catalysed by beta-glucosidase: EF888_12290.
(S)-3-Hydroxybutanoyl-CoA <=> Crotonoyl-CoA. (S)-3-Hydroxybutanoyl-CoA <=> Crotonoyl-CoA + H2O (R03026, EC 4.2.1.150, 4.2.1.17). Catalysed by short-chain-enoyl-CoA hydratase: EF888_21590; 3-hydroxyacyl-CoA dehydrogenase / enoyl-CoA hydratase / 3-hydroxybutyryl-CoA epimerase: EF888_20400.
(S)-2-Methylbutanoyl-CoA <=> 2-Methylbut-2-enoyl-CoA. (S)-2-Methylbutanoyl-CoA + Acceptor <=> 2-Methylbut-2-enoyl-CoA + Reduced acceptor (R03172, EC 1.3.8.7). Catalysed by acyl-CoA dehydrogenase: EF888_05120, EF888_13835, EF888_13880, EF888_14745.
(S,S)-Butane-2,3-diol <=> (S)-Acetoin. (S,S)-Butane-2,3-diol + NAD+ <=> (S)-Acetoin + NADH + H+ (R03707, EC 1.1.1.76). Catalysed by meso-butanediol dehydrogenase / (S,S)-butanediol dehydrogenase / diacetyl reductase: EF888_10830.
5-Phosphoribosylamine <=> 5'-Phosphoribosylglycinamide. ATP + 5-Phosphoribosylamine + Glycine <=> ADP + Orthophosphate + 5'-Phosphoribosylglycinamide (R04144, EC 6.3.4.13). Catalysed by phosphoribosylamine---glycine ligase: purD (EF888_09420).
5'-Phosphoribosylglycinamide <=> 5'-Phosphoribosyl-N-formylglycinamide. 10-Formyltetrahydrofolate + 5'-Phosphoribosylglycinamide <=> Tetrahydrofolate + 5'-Phosphoribosyl-N-formylglycinamide (R04325, EC 2.1.2.2). Catalysed by phosphoribosylglycinamide formyltransferase 1: EF888_08855.
5'-Phosphoribosyl-N-formylglycinamide <=> 2-(Formamido)-N1-(5'-phosphoribosyl)acetamidine. ATP + 5'-Phosphoribosyl-N-formylglycinamide + L-Glutamine + H2O <=> ADP + Orthophosphate + 2-(Formamido)-N1-(5'-phosphoribosyl)acetamidine + L-Glutamate (R04463, EC 6.3.5.3). Catalysed by phosphoribosylformylglycinamidine synthase subunit PurS: purS (EF888_03540); phosphoribosylformylglycinamidine synthase subunit PurQ / glutaminase: purQ; phosphoribosylformylglycinamidine synthase subunit PurL: purL (EF888_03835).
2-(Formamido)-N1-(5'-phosphoribosyl)acetamidine <=> Aminoimidazole ribotide. ATP + 2-(Formamido)-N1-(5'-phosphoribosyl)acetamidine <=> ADP + Orthophosphate + Aminoimidazole ribotide (R04208, EC 6.3.3.1). Catalysed by phosphoribosylformylglycinamidine cyclo-ligase: EF888_08850.
Aminoimidazole ribotide <=> 5-Carboxyamino-1-(5-phospho-D-ribosyl)imidazole. ATP + Aminoimidazole ribotide + HCO3- <=> ADP + Orthophosphate + 5-Carboxyamino-1-(5-phospho-D-ribosyl)imidazole (R07404, EC 6.3.4.18). Catalysed by 5-(carboxyamino)imidazole ribonucleotide synthase: EF888_02750.
5-Carboxyamino-1-(5-phospho-D-ribosyl)imidazole <=> 1-(5-Phospho-D-ribosyl)-5-amino-4-imidazolecarboxylate (R07405, EC 5.4.99.18). Catalysed by 5-(carboxyamino)imidazole ribonucleotide mutase: purE (EF888_02745).
1-(5-Phospho-D-ribosyl)-5-amino-4-imidazolecarboxylate <=> 1-(5'-Phosphoribosyl)-5-amino-4-(N-succinocarboxamide)-imidazole. ATP + 1-(5-Phospho-D-ribosyl)-5-amino-4-imidazolecarboxylate + L-Aspartate <=> ADP + Orthophosphate + 1-(5'-Phosphoribosyl)-5-amino-4-(N-succinocarboxamide)-imidazole (R04591, EC 6.3.2.6). Catalysed by phosphoribosylaminoimidazole-succinocarboxamide synthase: EF888_03535.
1-(5'-Phosphoribosyl)-5-amino-4-(N-succinocarboxamide)-imidazole <=> 1-(5'-Phosphoribosyl)-5-amino-4-imidazolecarboxamide. 1-(5'-Phosphoribosyl)-5-amino-4-(N-succinocarboxamide)-imidazole <=> Fumarate + 1-(5'-Phosphoribosyl)-5-amino-4-imidazolecarboxamide (R04559, EC 4.3.2.2). Catalysed by adenylosuccinate lyase: EF888_11830.
1-(5'-Phosphoribosyl)-5-amino-4-imidazolecarboxamide <=> 1-(5'-Phosphoribosyl)-5-formamido-4-imidazolecarboxamide. 10-Formyltetrahydrofolate + 1-(5'-Phosphoribosyl)-5-amino-4-imidazolecarboxamide <=> Tetrahydrofolate + 1-(5'-Phosphoribosyl)-5-formamido-4-imidazolecarboxamide (R04560, EC 2.1.2.3). Catalysed by phosphoribosylaminoimidazolecarboxamide formyltransferase / IMP cyclohydrolase: EF888_19135.
(2S,3S)-3-Hydroxy-2-methylbutanoyl-CoA <=> 2-Methylacetoacetyl-CoA. (2S,3S)-3-Hydroxy-2-methylbutanoyl-CoA + NAD+ <=> 2-Methylacetoacetyl-CoA + NADH + H+ (R04203, EC 1.1.1.35). Catalysed by 3-hydroxyacyl-CoA dehydrogenase / enoyl-CoA hydratase / 3-hydroxybutyryl-CoA epimerase: EF888_20400.
(2S,3S)-3-Hydroxy-2-methylbutanoyl-CoA <=> 2-Methylbut-2-enoyl-CoA. (2S,3S)-3-Hydroxy-2-methylbutanoyl-CoA <=> 2-Methylbut-2-enoyl-CoA + H2O (R04204, EC 4.2.1.17). Catalysed by 3-hydroxyacyl-CoA dehydrogenase / enoyl-CoA hydratase / 3-hydroxybutyryl-CoA epimerase: EF888_20400.
2-Octaprenyl-6-methoxy-1,4-benzoquinone <=> 2-Octaprenyl-3-methyl-6-methoxy-1,4-benzoquinone. 2-Octaprenyl-6-methoxy-1,4-benzoquinone + S-Adenosyl-L-methionine <=> 2-Octaprenyl-3-methyl-6-methoxy-1,4-benzoquinone + S-Adenosyl-L-homocysteine (R04990). Catalysed by demethylmenaquinone methyltransferase / 2-methoxy-6-polyprenyl-1,4-benzoquinol methylase: ubiE.
Ethanol <=> Acetaldehyde. Ethanol + 2 Ferricytochrome c <=> 2 Ferrocytochrome c + Acetaldehyde + 2 H+ (R05198, EC 1.1.2.8). Catalysed by alcohol dehydrogenase (cytochrome c): EF888_05855.
2-Octaprenyl-3-methyl-5-hydroxy-6-methoxy-1,4-benzoquinone <=> Ubiquinone-8. 2-Octaprenyl-3-methyl-5-hydroxy-6-methoxy-1,4-benzoquinone + S-Adenosyl-L-methionine <=> Ubiquinone-8 + S-Adenosyl-L-homocysteine (R05614, EC 2.1.1.64). Catalysed by 2-polyprenyl-6-hydroxyphenyl methylase / 3-demethylubiquinone-9 3-methyltransferase: ubiG.
meso-2,3-Butanediol <=> (R)-Acetoin. meso-2,3-Butanediol + NAD+ <=> (R)-Acetoin + NADH + H+ (R10505, EC 1.1.1.-). Catalysed by meso-butanediol dehydrogenase / (S,S)-butanediol dehydrogenase / diacetyl reductase: EF888_10830.
UDP-glucose <=> D-Glucose 1-phosphate. UTP + D-Glucose 1-phosphate <=> Diphosphate + UDP-glucose (R00289, EC 2.7.7.9). Catalysed by UTP--glucose-1-phosphate uridylyltransferase: EF888_04570, galU (EF888_20940).
D-Fructose <=> D-Fructose 6-phosphate. ATP + D-Fructose <=> ADP + D-Fructose 6-phosphate (R00760, EC 2.7.1.4). Catalysed by fructokinase: EF888_03680.
Sucrose <=> D-Fructose. Sucrose + H2O <=> D-Fructose + D-Glucose (R00801, EC 3.2.1.20). Catalysed by alpha-glucosidase: EF888_01695, EF888_12265.
UDP-glucose <=> alpha,alpha'-Trehalose 6-phosphate. UDP-glucose + alpha-D-Glucose 6-phosphate <=> UDP + alpha,alpha'-Trehalose 6-phosphate (R02737, EC 2.4.1.15). Catalysed by trehalose 6-phosphate synthase: EF888_18810.
alpha,alpha'-Trehalose 6-phosphate <=> alpha,alpha-Trehalose. alpha,alpha'-Trehalose 6-phosphate + H2O <=> alpha,alpha-Trehalose + Orthophosphate (R02778, EC 3.1.3.12). Catalysed by trehalose 6-phosphate phosphatase: otsB (EF888_18815).
Links UDP-glucose and UDP-6-sulfoquinovose. UDP-glucose + Sulfite <=> UDP-6-sulfoquinovose + H2O (R05775, EC 3.13.1.1). Catalysed by UDP-sulfoquinovose synthase: EF888_18185.
Prephytoene diphosphate <=> all-trans-Phytoene + Diphosphate (R07270, EC 2.5.1.32). Catalysed by 15-cis-phytoene synthase: EF888_12185.
Enzyme N6-(dihydrolipoyl)lysine + NAD+ <=> Enzyme N6-(lipoyl)lysine + NADH + H+ (R07618, EC 1.8.1.4). Catalysed by dihydrolipoyl dehydrogenase: lpdA, EF888_18630.

## Other genes on the map
EF888_09515: pyruvate, phosphate dikinase [K01006; EC 2.7.9.1]
plsX (EF888_08570): phosphate acyltransferase PlsX [K03621; EC 2.3.1.274]

Name of this pathway: Biosynthesis of secondary metabolites - Silicimonas algicola
KEGG pathway salo01110

## Modules complete in this genome
Valine/isoleucine biosynthesis, pyruvate => valine / 2-oxobutanoate => isoleucine (M00019)
Cysteine biosynthesis, serine => cysteine (M00021)
Shikimate pathway, phosphoenolpyruvate + erythrose-4P => chorismate (M00022)
Tryptophan biosynthesis, chorismate => tryptophan (M00023)
Trehalose biosynthesis, D-glucose-1P => trehalose (M00565)
Leucine biosynthesis, 2-oxoisovalerate => 2-oxoisocaproate (M00432)
dTDP-L-Rha biosynthesis, Glc-1P => dTDP-L-Rha (M00793)
